Tryptophan metabolism - Mycobacterium tuberculosis Erdman = ATCC 35801
KEGG pathway mtn00380
Organism: Mycobacterium tuberculosis Erdman = ATCC 35801 (Prokaryotes > Bacteria > Actinomycetota > Mycobacterium)
The steps and any description are KEGG's general ones. This genome's genes are matched to them by orthology.
Class: Metabolism > Amino acid metabolism

Reactions:
* 3-Hydroxyanthranilate => Cinnavalininate. 2 3-Hydroxyanthranilate + 4 Oxygen <=> Cinnavalininate + 2 Superoxide + 2 Hydrogen peroxide + 2 H+ (R02670, EC 1.11.1.21). Catalysed by catalase-peroxidase: katG (ERDMAN_2101).
* Indole-3-acetaldehyde => Indole-3-acetate. Indole-3-acetaldehyde + NAD+ + H2O <=> Indole-3-acetate + NADH + H+ (R02678, EC 1.2.1.3). Catalysed by aldehyde dehydrogenase (NAD+): ERDMAN_0169, ERDMAN_0250, aldA (ERDMAN_0850).
* (Indol-3-yl)acetamide => Indole-3-acetate. (Indol-3-yl)acetamide + H2O <=> Indole-3-acetate + Ammonia (R03096, EC 3.5.1.4). Catalysed by amidase: amiA2 (ERDMAN_2596), amiD (ERDMAN_3697), ERDMAN_3476, amiB2 (ERDMAN_1410), amiC (ERDMAN_3167).
* 3-Hydroxykynurenamine => 4,8-Dihydroxyquinoline. 3-Hydroxykynurenamine + Oxygen <=> 4,8-Dihydroxyquinoline + Ammonia + Hydrogen peroxide (R04907, EC 1.4.3.4). Catalysed by monoamine oxidase: aofH (ERDMAN_3471).
* 2-Oxoadipate => Glutaryl-CoA. 2-Oxoadipate + CoA + NAD+ <=> Glutaryl-CoA + CO2 + NADH + H+ (R01933, EC 1.2.1.-). Catalysed by dihydrolipoyl dehydrogenase: lpd (ERDMAN_0507).
* Glutaryl-CoA => Crotonoyl-CoA. Glutaryl-CoA + Electron-transferring flavoprotein <=> Crotonoyl-CoA + Reduced electron-transferring flavoprotein + CO2 (R02488, EC 1.3.8.6). Catalysed by glutaryl-CoA dehydrogenase: fadE7 (ERDMAN_0441).
* Crotonoyl-CoA => (S)-3-Hydroxybutanoyl-CoA. (S)-3-Hydroxybutanoyl-CoA <=> Crotonoyl-CoA + H2O (R03026, EC 4.2.1.17). Catalysed by enoyl-CoA hydratase: echA8 (ERDMAN_1194), echA14 (ERDMAN_2733), echA12 (ERDMAN_1639), echA17 (ERDMAN_3326); 3-hydroxyacyl-CoA dehydrogenase / enoyl-CoA hydratase / 3-hydroxybutyryl-CoA epimerase: fadB (ERDMAN_0952).
* (S)-3-Hydroxybutanoyl-CoA => Acetoacetyl-CoA. (S)-3-Hydroxybutanoyl-CoA + NAD+ <=> Acetoacetyl-CoA + NADH + H+ (R01975, EC 1.1.1.35). Catalysed by 3-hydroxyacyl-CoA dehydrogenase / enoyl-CoA hydratase / 3-hydroxybutyryl-CoA epimerase: fadB.
* Acetoacetyl-CoA => Acetyl-CoA. 2 Acetyl-CoA <=> CoA + Acetoacetyl-CoA (R00238, EC 2.3.1.16, 2.3.1.9). Catalysed by acetyl-CoA C-acetyltransferase: ERDMAN_2059, fadA (ERDMAN_0951), ERDMAN_1011, fadA2 (ERDMAN_0272), fadA4 (ERDMAN_1483), ltp3 (ERDMAN_3863), fadA5 (ERDMAN_3891), fadA6 (ERDMAN_3901), fadA3 (ERDMAN_1199).
* 5-Hydroxykynurenamine => 4,6-Dihydroxyquinoline. 5-Hydroxykynurenamine + H2O + Oxygen <=> 4,6-Dihydroxyquinoline + Ammonia + Hydrogen peroxide + H2O (R04908, EC 1.4.3.4). Catalysed by monoamine oxidase: aofH.
* Serotonin => 5-Hydroxyindoleacetaldehyde. Serotonin + H2O + Oxygen <=> 5-Hydroxyindoleacetaldehyde + Ammonia + Hydrogen peroxide (R02908, EC 1.4.3.4). Catalysed by monoamine oxidase: aofH.
* 5-Hydroxyindoleacetaldehyde => 5-Hydroxyindoleacetate. 5-Hydroxyindoleacetaldehyde + NAD+ + H2O <=> 5-Hydroxyindoleacetate + H+ + NADH (R04903, EC 1.2.1.3). Catalysed by aldehyde dehydrogenase (NAD+): ERDMAN_0169, ERDMAN_0250, aldA.
* Tryptamine => Indole-3-acetaldehyde. Tryptamine + H2O + Oxygen <=> Indole-3-acetaldehyde + Ammonia + Hydrogen peroxide (R02173, EC 1.4.3.4). Catalysed by monoamine oxidase: aofH.
